glucosinolate biosynthesis from pentahomomethionine in Hyphomicrobium nitrativorans
Subsystem of Hyphomicrobium-nitrativorans (paromita98/RECONSTRUCTION-OF-GENOME-SCALE-METABOLIC-MODEL), a genome-scale metabolic model of Hyphomicrobium nitrativorans. It holds 7 reactions and 5 genes.

1. L-Cysteine hydrogen-sulfide-lyase (deaminating; pyruvate-forming) (rxn00566_c0), EC 4.4.1.13, 4.4.1.6, 4.4.1.8
   H2O + L-Cysteine → Pyruvate + H+ + NH3 + H2S  (cytosol)
   Genes: NC_022997_1_1710627_1709488 or NC_022997_1_2650737_2651879 or NC_022997_1_3012659_3011397 or NC_022997_1_465481_464360
   KEGG R00782; MetaNetX MNXR96994

2. L-Cystine L-Cysteine-lyase (deaminating) (rxn01735_c0), EC 4.4.1.13, 4.4.1.6, 4.4.1.8
   H2O + L-Cystine ⇌ Pyruvate + NH3 + Thiocysteine  (cytosol)
   Genes: NC_022997_1_1710627_1709488 or NC_022997_1_2650737_2651879 or NC_022997_1_3012659_3011397 or NC_022997_1_465481_464360
   KEGG R02408; MetaNetX MNXR96943

3. Cystathionine L-homocysteine-lyase (deaminating) (rxn00950_c0), EC 4.4.1.13, 4.4.1.6, 4.4.1.8
   H2O + Cystathionine → Pyruvate + NH3 + Homocysteine  (cytosol)
   Genes: NC_022997_1_2650689_2651870

4. Selenocystathionine L-homocysteine-lyase (deaminating) (rxn03379_c0), EC 4.4.1.13, 4.4.1.6, 4.4.1.8
   H2O + Selenocystathionine → Pyruvate + NH3 + Selenohomocysteine  (cytosol)
   Genes: NC_022997_1_2650689_2651870
   KEGG R04941; MetaNetX MNXR104316

5. S-Alkyl-L-cysteine alkylthiol-lyase (deaminating) (rxn06282_c0), EC 4.4.1.13, 4.4.1.6, 4.4.1.8
   H+ + H2O + S-Alkyl-L-cysteine → Pyruvate + NH3 + Alkyl thiol  (cytosol)
   Genes: NC_022997_1_2650689_2651870
   KEGG R02953; MetaNetX MNXR107849

6. RS-CH2-CH(NH3+)COO- thiol-lyase (deaminating) (rxn06404_c0), EC 4.4.1.13, 4.4.1.6, 4.4.1.8
   H+ + H2O + S-Aryl-L-cysteine → Pyruvate + NH3 + RSH  (cytosol)
   Genes: NC_022997_1_2650689_2651870
   KEGG R03528; MetaNetX MNXR108231

7. L-cystathionine L-homocysteine-lyase (deaminating; pyruvate-forming) (rxn15166_c0), EC 4.4.1.13, 4.4.1.6, 4.4.1.8
   H2O + (2R)-2-azaniumyl-4-{[(2R)-2-azaniumyl-2-carboxylatoethyl]sulfanyl}butanoate → Pyruvate + NH3 + Homocysteine  (cytosol)
   Genes: NC_022997_1_2650689_2651870